Glycerophospholipid metabolism in Staphylococcus aureus M1199 (part 2 of 2)
Subsystem of AGORA2 Staphylococcus aureus M1199, a genome-scale metabolic model of Staphylococcus aureus M1199, version 2.01. It holds 160 reactions and 22 genes.

- CDP-1,2-diisotetradecanoylglycerol (12-methyl-tridecanoyl, iso-C14) + Glycerol 3-phosphate => CMP + H+ + Phosphatidylglycerophosphate (12-methyltridecanoyl, iso-C14) in the cytosol. isotetradecanoyl-CDPdiacylglycerolsn-glycerol-3-phosphate 3-phosphatidyltransferase (EC 2.7.8.5), encoded by U75_RS15960.
- Glycerol 3-phosphate + H+ + fa3coa,Iso-C15:0 CoA Isopentadecanoyl-CoA => 1-isopentadecanoyl-sn-glycerol 3-phosphate (13-methyl-tetradecanoyl, iso-C15) + CoA in the cytosol. isopentadecanoyl-glycerol-3-phosphate O-acyltransferase (EC 2.3.1.15), encoded by U75_RS15685 and U75_RS16310.
- 1-isopentadecanoyl-sn-glycerol 3-phosphate (13-methyl-tetradecanoyl, iso-C15) + fa3coa,Iso-C15:0 CoA Isopentadecanoyl-CoA => CoA + H+ + 1,2-diisopentadecanoyl-sn-glycerol 3-phosphate (13-methyl-tetradecanoyl, iso-C15) in the cytosol. isopentadecanoyl-1-acylglycerol-3-phosphate O-acyltransferase (EC 2.3.1.51), encoded by U75_RS04455.
- CTP + H+ + 1,2-diisopentadecanoyl-sn-glycerol 3-phosphate (13-methyl-tetradecanoyl, iso-C15) => CDP-1,2-diisopentadecanoylglycerol (13-methyl-tetradecanoyl, iso-C15) + Diphosphate in the cytosol. isopentadecanoyl-phosphatidate cytidylyltransferase (EC 2.7.7.41), encoded by U75_RS15850.
- CDP-1,2-diisopentadecanoylglycerol (13-methyl-tetradecanoyl, iso-C15) + Glycerol 3-phosphate => CMP + H+ + Phosphatidylglycerophosphate (13-methyltetradecanoyl, iso-C15) in the cytosol. isopentadecanoyl-CDPdiacylglycerolsn-glycerol-3-phosphate 3-phosphatidyltransferase (EC 2.7.8.5), encoded by U75_RS15960.
- Glycerol 3-phosphate + H+ + fa6coa,Iso-C16:0 CoA Isohexadecanoyl-CoA => 1-isohexadecanoyl-sn-glycerol 3-phosphate (14-methyl-pentadecanoyl, iso-C16) + CoA in the cytosol. isohexadecanoyl-glycerol-3-phosphate O-acyltransferase (EC 2.3.1.15), encoded by U75_RS15685 and U75_RS16310.
- 1-isohexadecanoyl-sn-glycerol 3-phosphate (14-methyl-pentadecanoyl, iso-C16) + fa6coa,Iso-C16:0 CoA Isohexadecanoyl-CoA => CoA + H+ + 1,2-diisohexadecanoyl-sn-glycerol 3-phosphate (14-methyl-pentadecanoyl, iso-C16) in the cytosol. isohexadecanoyl-1-acylglycerol-3-phosphate O-acyltransferase (EC 2.3.1.51), encoded by U75_RS04455.
- CTP + H+ + 1,2-diisohexadecanoyl-sn-glycerol 3-phosphate (14-methyl-pentadecanoyl, iso-C16) => CDP-1,2-diisohexadecanoylglycerol (14-methyl-pentadecanoyl, iso-C16) + Diphosphate in the cytosol. isohexadecanoyl-phosphatidate cytidylyltransferase (EC 2.7.7.41), encoded by U75_RS15850.
- CDP-1,2-diisohexadecanoylglycerol (14-methyl-pentadecanoyl, iso-C16) + Glycerol 3-phosphate => CMP + H+ + Phosphatidylglycerophosphate (14-methylpentadecanoyl, iso-C16) in the cytosol. isohexadecanoyl-CDPdiacylglycerolsn-glycerol-3-phosphate 3-phosphatidyltransferase (EC 2.7.8.5), encoded by U75_RS15960.
- Glycerol 3-phosphate + fa11coa, Iso-C17:0 CoA Isoheptadecanoyl-CoA => 1-isoheptadecanoyl-sn-glycerol 3-phosphate (15-methyl-hexadecanoyl, iso-C17) + CoA in the cytosol. isoheptadecanoyl-glycerol-3-phosphate O-acyltransferase (EC 2.3.1.15), encoded by U75_RS15685 and U75_RS16310.
- 1-isoheptadecanoyl-sn-glycerol 3-phosphate (15-methyl-hexadecanoyl, iso-C17) + fa11coa, Iso-C17:0 CoA Isoheptadecanoyl-CoA => CoA + 1,2-diisoheptadecanoyl-sn-glycerol 3-phosphate (15-methyl-hexadecanoyl, iso-C17) in the cytosol. isoheptadecanoyl-1-acylglycerol-3-phosphate O-acyltransferase (EC 2.3.1.51), encoded by U75_RS04455.
- CTP + H+ + 1,2-diisoheptadecanoyl-sn-glycerol 3-phosphate (15-methyl-hexadecanoyl, iso-C17) => CDP-1,2-diisoheptadecanoylglycerol (15-methyl-hexadecanoyl, iso-C17) + Diphosphate in the cytosol. isoheptadecanoyl-phosphatidate cytidylyltransferase (EC 2.7.7.41), encoded by U75_RS15850.
- CDP-1,2-diisoheptadecanoylglycerol (15-methyl-hexadecanoyl, iso-C17) + Glycerol 3-phosphate => CMP + H+ + Phosphatidylglycerophosphate (15-methyl-hexadecanoyl, iso-C17) in the cytosol. isoheptadecanoyl-CDPdiacylglycerolsn-glycerol-3-phosphate 3-phosphatidyltransferase (EC 2.7.8.5), encoded by U75_RS15960.
- H2O + Phosphatidylglycerophosphate (15-methyl-hexadecanoyl, iso-C17) => Phosphatidylglycerol (15-methyl-hexadecanoyl, iso-C17) + phosphate in the cytosol. isoheptadecanoyl-Phosphatidylglycerophosphate phosphohydrolase (EC 3.1.3.27), no gene assigned.
- CDP-1,2-diisoheptadecanoylglycerol (15-methyl-hexadecanoyl, iso-C17) + L-serine => CMP + H+ + Phosphatidylserine (15-methyl-hexadecanoyl, iso-C17) in the cytosol. isoheptadecanoyl-CDPdiacylglycerol-serine O-phosphatidyltransferase (EC 2.7.8.8), no gene assigned.
- H+ + Phosphatidylserine (15-methyl-hexadecanoyl, iso-C17) => CO2 + Phosphatidylethanolamine (15-methyl-hexadecanoyl, iso-C17) in the cytosol. isoheptadecanoyl-phosphatidylserine decarboxylase (EC 4.1.1.65), no gene assigned.
- H2O + 1,2-diisoheptadecanoyl-sn-glycerol 3-phosphate (15-methyl-hexadecanoyl, iso-C17) => 1,2-Diisoheptadecanoyl-sn-glycerol + phosphate in the cytosol. isoheptadecanoyl-phosphatidic acid phosphatase (EC 3.1.3.4), no gene assigned.
- 1,2-Diisoheptadecanoyl-sn-glycerol + ATP => ADP + H+ + 1,2-diisoheptadecanoyl-sn-glycerol 3-phosphate (15-methyl-hexadecanoyl, iso-C17) in the cytosol. isoheptadecanoyl-Diacylglycerol kinase (EC 2.7.1.107), encoded by U75_RS17370.
- CTP + Glycerol 3-phosphate + H+ => CDPglycerol + Diphosphate in the cytosol. glycerol-3-phosphate cytidylyltransferase (EC 2.7.7.39), encoded by U75_RS12760.
- Glycerol 3-phosphate + NAD+ <=> Dihydroxyacetone phosphate + H+ + NADH in the cytosol. Glycerol-3-Phosphate Dehydrogenase (NAD) (EC 1.1.1.94), encoded by U75_RS16890.
- Dihydroxyacetone phosphate + H2O => glycerone + phosphate in the cytosol. Alkaline Phosphatase (EC 3.1.3.1), encoded by U75_RS09310.
- Glycerol 3-phosphate + NADP+ => Dihydroxyacetone phosphate + H+ + NADPH in the cytosol. glycerol-3-phosphate dehydrogenase (NADP) (EC 1.1.1.94), encoded by U75_RS16890.
- Glycerol 3-phosphate + Ubiquinone-8 => Dihydroxyacetone phosphate + Ubiquinol-8 in the cytosol. glycerol-3-phosphate dehydrogenase (ubiquinone-8) (EC 1.1.99.5), encoded by U75_RS16045.
- Glycerol 3-phosphate + Menaquinone 8 => Dihydroxyacetone phosphate + Menaquinol 8 in the cytosol. glycerol-3-phosphate dehydrogenase (menaquinone-8) (EC 1.1.99.5), encoded by U75_RS16045.
- 2-Demethylmenaquinone 8 + Glycerol 3-phosphate => 2-Demethylmenaquinol 8 + Dihydroxyacetone phosphate in the cytosol. glycerol-3-phosphate dehydrogenase (demethylmenaquinone-8) (EC 1.1.99.5), encoded by U75_RS16045.
- FAD + Glycerol 3-phosphate => Dihydroxyacetone phosphate + FADH2 in the cytosol. glycerol 3 phosphate dehydrogenase FAD irreversible, encoded by U75_RS16045.
- CDP-1,2-dioctadecanoylglycerol + L-serine => CMP + H+ + phosphatidylserine (dioctadecanoyl, n-C18:0) in the cytosol. Phosphatidylserine syntase (n-C18:0) (EC 2.7.8.8), no gene assigned.
- H+ + phosphatidylserine (dioctadecanoyl, n-C18:0) => CO2 + phosphatidylethanolamine (dioctadecanoyl, n-C18:0) in the cytosol. Phosphatidylserine decarboxylase (n-C18:0) (EC 4.1.1.65), no gene assigned.
- 1,2-Dianteisopentadecanoyl-sn-glycerol + UDPglucose <=> H+ + Monoglucosyl-1,2 dianteisopentadecanoylglycerol + UDP in the cytosol. anteisopentadecanoyl-UDP-glucosyltransferase (monoglucosyl), encoded by U75_RS14545.
- Monoglucosyl-1,2 dianteisopentadecanoylglycerol + UDPglucose <=> Diglucosyl-1,2 dianteisopentadecanoylglycerol + H+ + UDP in the cytosol. anteisopentadecanoyl-UDP-glucosyltransferase (diglucosyl), encoded by U75_RS14545.
- ATP + CoA + Pimelate => AMP + Pimeloyl-CoA + Diphosphate in the cytosol. 6-carboxyhexanoate-CoA ligase (EC 6.2.1.14), no gene assigned.
- 1,2-Diacyl-sn-glycerol (didodecanoyl, n-C12:0) + ATP => ADP + H+ + 1,2-didodecanoyl-sn-glycerol 3-phosphate in the cytosol. diacylglycerol kinase (n-C12:0) (EC 2.7.1.107), encoded by U75_RS17370.
- 1,2-Diacyl-sn-glycerol (ditetradecanoyl, n-C14:0) + ATP => ADP + H+ + 1,2-ditetradecanoyl-sn-glycerol 3-phosphate in the cytosol. diacylglycerol kinase (n-C14:0) (EC 2.7.1.107), encoded by U75_RS17370.
- 1,2-Diacyl-sn-glycerol (ditetradec-7-enoyl, n-C14:1) + ATP => ADP + H+ + 1,2-ditetradec-7-enoyl-sn-glycerol 3-phosphate in the cytosol. diacylglycerol kinase (n-C14:1) (EC 2.7.1.107), encoded by U75_RS17370.
- 1,2-Diacyl-sn-glycerol (dihexadecanoyl, n-C16:0) + ATP => ADP + H+ + 1,2-dihexadecanoyl-sn-glycerol 3-phosphate in the cytosol. diacylglycerol kinase (n-C16:0) (EC 2.7.1.107), encoded by U75_RS17370.
- 1,2-Diacyl-sn-glycerol (dihexadec-9-enoyl, n-C16:1) + ATP => ADP + H+ + 1,2-dihexadec-9-enoyl-sn-glycerol 3-phosphate in the cytosol. diacylglycerol kinase (n-C16:1) (EC 2.7.1.107), encoded by U75_RS17370.
- 1,2-Diacyl-sn-glycerol (dioctadec-11-enoyl, n-C18:1) + ATP => ADP + H+ + 1,2-dioctadec-11-enoyl-sn-glycerol 3-phosphate in the cytosol. diacylglycerol kinase (n-C18:1) (EC 2.7.1.107), encoded by U75_RS17370.
- sn-Glycero-3-phosphocholine + H2O => Choline + Glycerol 3-phosphate + H+ in the cytosol. Glycerophosphodiester Phosphodiesterase (Glycerophosphocholine) (EC 3.1.4.2, 3.1.4.46), encoded by (U75_RS09880 or U75_RS15045) or (U75_RS14265 or U75_RS10775 or U75_RS04425).
- 1,2-Dianteisopentadecanoyl-sn-glycerol + ATP => ADP + H+ + 1,2-dianteisopentadecanoyl-sn-glycerol 3-phosphate (12-methyl-tetradecanoyl, anteiso-C15) in the cytosol. anteisopentadecanoyl-Diacylglycerol kinase (EC 2.7.1.107), encoded by U75_RS17370.
- 1,2-Diisohexadecanoyl-sn-glycerol + ATP => ADP + H+ + 1,2-diisohexadecanoyl-sn-glycerol 3-phosphate (14-methyl-pentadecanoyl, iso-C16) in the cytosol. isohexadecanoyl-Diacylglycerol kinase (EC 2.7.1.107), encoded by U75_RS17370.
- 1,2-Diisopentadecanoyl-sn-glycerol + ATP => ADP + H+ + 1,2-diisopentadecanoyl-sn-glycerol 3-phosphate (13-methyl-tetradecanoyl, iso-C15) in the cytosol. isopentadecanoyl-Diacylglycerol kinase (EC 2.7.1.107), encoded by U75_RS17370.
- 1,2-Diisotetradecanoyl-sn-glycerol + ATP => ADP + H+ + 1,2-diisotetradecanoyl-sn-glycerol 3-phosphate (12-methyl-tridecanoyl, iso-C14) in the cytosol. isotetradecanoyl-Diacylglycerol kinase (EC 2.7.1.107), encoded by U75_RS17370.
- 1-Acyl-sn-glycero-3-phosphoethanolamine (n-C12:0) + H2O => laurate + sn-Glycero-3-phosphoethanolamine + H+ in the cytosol. Lysophospholipase L1 (2-acylglycerophosphoethanolamine, n-C12:0) (EC 3.1.1.5), encoded by U75_RS04635 or U75_RS16050.
- sn-Glycero-3-phosphoethanolamine + H2O => Ethanolamine + Glycerol 3-phosphate + H+ in the cytosol. Glycerophosphodiester phosphodiesterase (Glycerophosphoethanolamine) (EC 3.1.4.46), encoded by (U75_RS09880 or U75_RS15045) or (U75_RS04425 or U75_RS14265 or U75_RS10775).
- 1-Acyl-sn-glycero-3-phosphoethanolamine (n-C14:0) + H2O => sn-Glycero-3-phosphoethanolamine + H+ + tetradecanoate (n-C14:0) in the cytosol. Lysophospholipase L1 (2-acylglycerophosphoethanolamine, n-C14:0) (EC 3.1.1.5), encoded by U75_RS04635 or U75_RS16050.
- 1-Acyl-sn-glycero-3-phosphoethanolamine (n-C14:1) + H2O => sn-Glycero-3-phosphoethanolamine + H+ + tetradecenoate (n-C14:1) in the cytosol. Lysophospholipase L1 (2-acylglycerophosphoethanolamine, n-C14:1) (EC 3.1.1.5), encoded by U75_RS16050 or U75_RS04635.
- 1-Acyl-sn-glycero-3-phosphoethanolamine (n-C16:0) + H2O => sn-Glycero-3-phosphoethanolamine + H+ + Hexadecanoate (n-C16:0) in the cytosol. Lysophospholipase L1 (2-acylglycerophosphoethanolamine, n-C16:0) (EC 3.1.1.5), encoded by U75_RS16050 or U75_RS04635.
- 1-Acyl-sn-glycero-3-phosphoethanolamine (n-C16:1) + H2O => sn-Glycero-3-phosphoethanolamine + H+ + Hexadecenoate (n-C16:1) in the cytosol. Lysophospholipase L1 (2-acylglycerophosphoethanolamine, n-C16:1) (EC 3.1.1.5), encoded by U75_RS16050 or U75_RS04635.
- 1-Acyl-sn-glycero-3-phosphoethanolamine (n-C18:0) + H2O => sn-Glycero-3-phosphoethanolamine + H+ + octadecanoate (n-C18:0) in the cytosol. Lysophospholipase L1 (2-acylglycerophosphoethanolamine, n-C18:0) (EC 3.1.1.5), encoded by U75_RS16050 or U75_RS04635.
- 1-Acyl-sn-glycero-3-phosphoethanolamine (n-C18:1) + H2O => sn-Glycero-3-phosphoethanolamine + H+ + octadecenoate (n-C18:1) in the cytosol. Lysophospholipase L1 (2-acylglycerophosphoethanolamine, n-C18:1) (EC 3.1.1.5), encoded by U75_RS16050 or U75_RS04635.
- 1-Acyl-sn-glycero-3-phosphoglycerol (n-C12:0) + H2O => laurate + Glycerophosphoglycerol + H+ in the cytosol. Lysophospholipase L1 (2-acylglycerophosphoglycerol, n-C12:0) (EC 3.1.1.5), encoded by U75_RS16050 or U75_RS04635.
- Glycerophosphoglycerol + H2O => Glycerol 3-phosphate + Glycerol + H+ in the cytosol. Glycerophosphodiester phosphodiesterase (Glycerophosphoglycerol) (EC 3.1.4.46), encoded by (U75_RS15045 or U75_RS09880) or (U75_RS10775 or U75_RS14265 or U75_RS04425).
- 1-Acyl-sn-glycero-3-phosphoglycerol (n-C14:0) + H2O => Glycerophosphoglycerol + H+ + tetradecanoate (n-C14:0) in the cytosol. Lysophospholipase L1 (2-acylglycerophosphoglycerol, n-C14:0) (EC 3.1.1.5), encoded by U75_RS16050 or U75_RS04635.
- 1-Acyl-sn-glycero-3-phosphoglycerol (n-C14:1) + H2O => Glycerophosphoglycerol + H+ + tetradecenoate (n-C14:1) in the cytosol. Lysophospholipase L1 (2-acylglycerophosphoglycerol, n-C14:1) (EC 3.1.1.5), encoded by U75_RS04635 or U75_RS16050.
- 1-Acyl-sn-glycero-3-phosphoglycerol (n-C16:0) + H2O => Glycerophosphoglycerol + H+ + Hexadecanoate (n-C16:0) in the cytosol. Lysophospholipase L1 (2-acylglycerophosphoglycerol, n-C16:0) (EC 3.1.1.5), encoded by U75_RS04635 or U75_RS16050.
- 1-Acyl-sn-glycero-3-phosphoglycerol (n-C16:1) + H2O => Glycerophosphoglycerol + H+ + Hexadecenoate (n-C16:1) in the cytosol. Lysophospholipase L1 (2-acylglycerophosphoglycerol, n-C16:1) (EC 3.1.1.5), encoded by U75_RS16050 or U75_RS04635.
- 1-Acyl-sn-glycero-3-phosphoglycerol (n-C18:0) + H2O => Glycerophosphoglycerol + H+ + octadecanoate (n-C18:0) in the cytosol. Lysophospholipase L1 (2-acylglycerophosphoglycerol, n-C18:0) (EC 3.1.1.5), encoded by U75_RS16050 or U75_RS04635.
- 1-Acyl-sn-glycero-3-phosphoglycerol (n-C18:1) + H2O => Glycerophosphoglycerol + H+ + octadecenoate (n-C18:1) in the cytosol. Lysophospholipase L1 (2-acylglycerophosphoglycerol, n-C18:1) (EC 3.1.1.5), encoded by U75_RS04635 or U75_RS16050.
- 2-dodecanoyl-sn-glycerol 3-phosphate + H2O => laurate + Glycerol 3-phosphate + 2 H+ in the cytosol. Lysophospholipase L2 (2-acylglycerophosphotidate, n-C12:0) (EC 3.1.1.5), encoded by U75_RS16050 or U75_RS04635.
- 2-tetradecanoyl-sn-glycerol 3-phosphate + H2O => Glycerol 3-phosphate + 2 H+ + tetradecanoate (n-C14:0) in the cytosol. Lysophospholipase L2 (2-acylglycerophosphotidate, n-C14:0) (EC 3.1.1.5), encoded by U75_RS16050 or U75_RS04635.
- 2-tetradec-7-enoyl-sn-glycerol 3-phosphate + H2O => Glycerol 3-phosphate + 2 H+ + tetradecenoate (n-C14:1) in the cytosol. Lysophospholipase L2 (2-acylglycerophosphotidate, n-C14:1) (EC 3.1.1.5), encoded by U75_RS04635 or U75_RS16050.
- 2-hexadecanoyl-sn-glycerol 3-phosphate + H2O => Glycerol 3-phosphate + 2 H+ + Hexadecanoate (n-C16:0) in the cytosol. Lysophospholipase L2 (2-acylglycerophosphotidate, n-C16:0) (EC 3.1.1.5), encoded by U75_RS16050 or U75_RS04635.
- 2-hexadec-9-enoyl-sn-glycerol 3-phosphate + H2O => Glycerol 3-phosphate + 2 H+ + Hexadecenoate (n-C16:1) in the cytosol. Lysophospholipase L2 (2-acylglycerophosphotidate, n-C16:1) (EC 3.1.1.5), encoded by U75_RS16050 or U75_RS04635.
- 2-octadecanoyl-sn-glycerol 3-phosphate + H2O => Glycerol 3-phosphate + 2 H+ + octadecanoate (n-C18:0) in the cytosol. Lysophospholipase L2 (2-acylglycerophosphotidate, n-C18:0) (EC 3.1.1.5), encoded by U75_RS16050 or U75_RS04635.
- 2-octadec-11-enoyl-sn-glycerol 3-phosphate + H2O => Glycerol 3-phosphate + 2 H+ + octadecenoate (n-C18:1) in the cytosol. Lysophospholipase L2 (2-acylglycerophosphotidate, n-C18:1) (EC 3.1.1.5), encoded by U75_RS04635 or U75_RS16050.
- 2-Acyl-sn-glycero-3-phosphoethanolamine (n-C12:0) + H2O => laurate + sn-Glycero-3-phosphoethanolamine + H+ in the cytosol. Lysophospholipase L2 (2-acylglycerophosphoethanolamine, n-C12:0) (EC 3.1.1.5), encoded by U75_RS04635 or U75_RS16050.
- 2-Acyl-sn-glycero-3-phosphoethanolamine (n-C14:0) + H2O => sn-Glycero-3-phosphoethanolamine + H+ + tetradecanoate (n-C14:0) in the cytosol. Lysophospholipase L2 (2-acylglycerophosphoethanolamine, n-C14:0) (EC 3.1.1.5), encoded by U75_RS04635 or U75_RS16050.
- 2-Acyl-sn-glycero-3-phosphoethanolamine (n-C14:1) + H2O => sn-Glycero-3-phosphoethanolamine + H+ + tetradecenoate (n-C14:1) in the cytosol. Lysophospholipase L2 (2-acylglycerophosphoethanolamine, n-C14:1) (EC 3.1.1.5), encoded by U75_RS16050 or U75_RS04635.
- 2-Acyl-sn-glycero-3-phosphoethanolamine (n-C16:0) + H2O => sn-Glycero-3-phosphoethanolamine + H+ + Hexadecanoate (n-C16:0) in the cytosol. Lysophospholipase L2 (2-acylglycerophosphoethanolamine, n-C16:0) (EC 3.1.1.5), encoded by U75_RS16050 or U75_RS04635.
- 2-Acyl-sn-glycero-3-phosphoethanolamine (n-C16:1) + H2O => sn-Glycero-3-phosphoethanolamine + H+ + Hexadecenoate (n-C16:1) in the cytosol. Lysophospholipase L2 (2-acylglycerophosphoethanolamine, n-C16:1) (EC 3.1.1.5), encoded by U75_RS16050 or U75_RS04635.
- 2-Acyl-sn-glycero-3-phosphoethanolamine (n-C18:0) + H2O => sn-Glycero-3-phosphoethanolamine + H+ + octadecanoate (n-C18:0) in the cytosol. Lysophospholipase L2 (2-acylglycerophosphoethanolamine, n-C18:0) (EC 3.1.1.5), encoded by U75_RS16050 or U75_RS04635.
- 2-Acyl-sn-glycero-3-phosphoethanolamine (n-C18:1) + H2O => sn-Glycero-3-phosphoethanolamine + H+ + octadecenoate (n-C18:1) in the cytosol. Lysophospholipase L2 (2-acylglycerophosphoethanolamine, n-C18:1) (EC 3.1.1.5), encoded by U75_RS04635 or U75_RS16050.
- 2-Acyl-sn-glycero-3-phosphoglycerol (n-C12:0) + H2O => laurate + Glycerophosphoglycerol + H+ in the cytosol. Lysophospholipase L2 (2-acylglycerophosphoglycerol, n-C12:0) (EC 3.1.1.5), encoded by U75_RS16050 or U75_RS04635.
- 2-Acyl-sn-glycero-3-phosphoglycerol (n-C14:0) + H2O => Glycerophosphoglycerol + H+ + tetradecanoate (n-C14:0) in the cytosol. Lysophospholipase L2 (2-acylglycerophosphoglycerol, n-C14:0) (EC 3.1.1.5), encoded by U75_RS16050 or U75_RS04635.
- 2-Acyl-sn-glycero-3-phosphoglycerol (n-C14:1) + H2O => Glycerophosphoglycerol + H+ + tetradecenoate (n-C14:1) in the cytosol. Lysophospholipase L2 (2-acylglycerophosphoglycerol, n-C14:1) (EC 3.1.1.5), encoded by U75_RS04635 or U75_RS16050.
- 2-Acyl-sn-glycero-3-phosphoglycerol (n-C16:0) + H2O => Glycerophosphoglycerol + H+ + Hexadecanoate (n-C16:0) in the cytosol. Lysophospholipase L2 (2-acylglycerophosphoglycerol, n-C16:0) (EC 3.1.1.5), encoded by U75_RS16050 or U75_RS04635.
- 2-Acyl-sn-glycero-3-phosphoglycerol (n-C16:1) + H2O => Glycerophosphoglycerol + H+ + Hexadecenoate (n-C16:1) in the cytosol. Lysophospholipase L2 (2-acylglycerophosphoglycerol, n-C16:1) (EC 3.1.1.5), encoded by U75_RS04635 or U75_RS16050.
- 2-Acyl-sn-glycero-3-phosphoglycerol (n-C18:0) + H2O => Glycerophosphoglycerol + H+ + octadecanoate (n-C18:0) in the cytosol. Lysophospholipase L2 (2-acylglycerophosphoglycerol, n-C18:0) (EC 3.1.1.5), encoded by U75_RS16050 or U75_RS04635.
- 2-Acyl-sn-glycero-3-phosphoglycerol (n-C18:1) + H2O => Glycerophosphoglycerol + H+ + octadecenoate (n-C18:1) in the cytosol. Lysophospholipase L2 (2-acylglycerophosphoglycerol, n-C18:1) (EC 3.1.1.5), encoded by U75_RS16050 or U75_RS04635.